Cardiolipin Biosynthesis CL(18:1(9Z)/16:0/20:2(11Z,14Z)/20:5(5Z,8Z,11Z,14Z,17Z)) (SMP0652026)

Organism: Rattus norvegicus
Category: Metabolite Pathway / Metabolic
Propagated by homology from SMP0214144

Summary:
Cardiolipin (CL) is an important component of the inner mitochondrial membrane where it constitutes about 20% of the total lipid composition. It is essential for the optimal function of numerous enzymes that are involved in mitochondrial energy metabolism (Wikipedia). Cardiolipin biosynthesis occurs mainly in the mitochondria, but there also exists an alternative synthesis route for CDP-diacylglycerol that takes place in the endoplasmic reticulum. This second route may supplement this pathway. All membrane-localized enzymes are coloured dark green in the image. First, dihydroxyacetone phosphate (or glycerone phosphate) from glycolysis is used by the cytosolic enzyme glycerol-3-phosphate dehydrogenase [NAD(+)] to synthesize sn-glycerol 3-phosphate. Second, the mitochondrial outer membrane enzyme glycerol-3-phosphate acyltransferase esterifies an acyl-group to the sn-1 position of sn-glycerol 3-phosphate to form 1-acyl-sn-glycerol 3-phosphate (lysophosphatidic acid or LPA). Third, the enzyme 1-acyl-sn-glycerol-3-phosphate acyltransferase converts LPA into phosphatidic acid (PA or 1,2-diacyl-sn-glycerol 3-phosphate) by esterifying an acyl-group to the sn-2 position of the glycerol backbone. PA is then transferred to the inner mitochondrial membrane to continue cardiolipin synthesis. Fourth, magnesium-dependent phosphatidate cytidylyltransferase catalyzes the conversion of PA into CDP-diacylglycerol. Fifth, CDP-diacylglycerol--glycerol-3-phosphate 3-phosphatidyltransferase synthesizes phosphatidylglycerophosphate (PGP). Sixth, phosphatidylglycerophosphatase and protein-tyrosine phosphatase dephosphorylates PGP to form phosphatidylglycerol (PG). Last, cardiolipin synthase catalyzes the synthesis of cardiolipin by transferring a phosphatidyl group from a second CDP-diacylglycerol to PG. It requires a divalent metal cation cofactor.

References:
PMID 15057822, PMID 22673903, PMID 15489334, PMID 15632090